# Nitrogen cycle - Ornithinimicrobium pratense
KEGG pathway serw01310
Organism: Ornithinimicrobium pratense (Prokaryotes > Bacteria > Actinomycetota > Ornithinimicrobium)
The steps and any description are KEGG's general ones. This genome's genes are matched to them by orthology.
Class: Pathway map

## Denitrification, nitrate => nitrogen (module M00529, partly present)
(1) Nitrate => Nitrite. Nitrite + Acceptor + H2O <=> Nitrate + Reduced acceptor (R00798, EC 1.7.99.-). Catalysed by nitrate reductase / nitrite oxidoreductase, alpha subunit: FY030_15160; nitrate reductase / nitrite oxidoreductase, beta subunit: narH (FY030_15155); nitrate reductase gamma subunit: narI (FY030_15145).
(2) Nitrite => Nitric oxide. Nitric oxide + H2O + Ferricytochrome c <=> Nitrite + Ferrocytochrome c + H+ (R00783, EC 1.7.2.1). Catalysed by nitrite reductase (NO-forming): FY030_15195. Alternatively: Nitric oxide + H2O + Oxidized azurin <=> Nitrite + Reduced azurin + H+ (R00785, EC 1.7.2.1). Catalysed by nitrite reductase (NO-forming): FY030_15195.
(3) Nitric oxide => Nitrous oxide. 2 Nitric oxide + 2 Ferrocytochrome c + 2 H+ <=> Nitrous oxide + 2 Ferricytochrome c + H2O (R00294, EC 1.7.2.5). Catalysed by nitric oxide reductase subunit B: FY030_08120.
(4) Nitrous oxide => Nitrogen. Reaction R02804. No gene is listed for this step.

## Further reactions
  Nitrate => Nitrite. Nitrate + Hydroquinone <=> Nitrite + Quinone + H2O (R09497, EC 1.7.5.1). Catalysed by nitrate reductase / nitrite oxidoreductase, alpha subunit: FY030_15160; nitrate reductase / nitrite oxidoreductase, beta subunit: narH; nitrate reductase gamma subunit: narI.
